AGORA2 Enterococcus faecalis CH116: Aminosugar metabolism
Organism: Enterococcus faecalis CH116
12 reactions and 16 genes.

1. N-Acetylglucosamine Kinase (ACGAMK), EC 2.7.1.59
   N-acetyl-D-glucosamine + ATP => N-acetyl-D-glucosamine 6-phosphate(2-) + ADP + proton  (cytosol)

2. N-Acetylglucosamine-6-Phosphate Deacetylase (AGDC), EC 3.5.1.25
   N-acetyl-D-glucosamine 6-phosphate(2-) + Water => Acetate + D-Glucosamine 6-phosphate  (cytosol)
   Genes: UMC_RS10510 or UMC_RS18435

3. Glucosamine-6-Phosphate Deaminase (G6PDA), EC 3.5.99.6
   D-Glucosamine 6-phosphate + Water => D-Fructose 6-phosphate + Ammonium  (cytosol)
   Genes: UMC_RS06175 or UMC_RS06250

4. Glutamine-Fructose-6-Phosphate Transaminase (GF6PTA), EC 2.6.1.16
   D-Fructose 6-phosphate + L-glutamine => D-Glucosamine 6-phosphate + L-glutamate  (cytosol)
   Genes: 1158660.3.1971.peg

5. N-acetylmannosamine 6-phosphate epimerase (AMANAPEr), EC 5.1.3.9
   N-acetyl-D-mannosamine 6-phosphate(2-) <=> N-acetyl-D-glucosamine 6-phosphate(2-)  (cytosol)
   Genes: UMC_RS06875

6. UDP-N-Acetylglucosamine Diphosphorylase (UAGDP), EC 2.7.7.23
   N-Acetyl-D-glucosamine 1-phosphate + proton + UTP => Diphosphate + UDP-N-acetyl-alpha-D-glucosamine(2-)  (cytosol)
   Genes: 1158660.3.107_5_4.peg

7. UDP-N-acetylglucosamine 2-epimerase (UAG2E), EC 5.1.3.14
   UDP-N-acetyl-alpha-D-glucosamine(2-) <=> UDP-N-acetyl-D-mannosamine  (cytosol)
   Genes: UMC_RS17650

8. beta-1,4-N-acetylmannosaminyltransferase (UACMAMAT), EC 2.4.1.187
   UDP-N-acetyl-D-mannosamine + Undecaprenyl diphospho N-acetyl-glucosamine <=> N-Acetyl-beta-D-mannosaminyl-1,4-N-acetyl-D- glucosaminyldiphosphoundecaprenol + proton + UDP  (cytosol)
   Genes: UMC_RS09810

9. UDP-N-acetyl-D-glucosamine 2-epimerase (Hydrolysis) (UAG2EMA), EC 3.2.1.183, 5.1.3.14, 5.1.3.7
   Water + UDP-N-acetyl-alpha-D-glucosamine(2-) <=> N-acetyl-D-mannosamine + proton + UDP  (cytosol)
   Genes: UMC_RS17650

10. UDP-N-Acetylglucosamine 4-Epimerase (UAG4E), EC 5.1.3.7
   UDP-N-acetyl-alpha-D-glucosamine(2-) <=> UDP-N-acetyl-D-galactosamine(2-)  (cytosol)
   Genes: UMC_RS07195 or UMC_RS13860 or UMC_RS16965 or UMC_RS09300

11. UDP-N-acetylglucosamine 1-carboxyvinyltransferase (EC 2.5.1.7) (UAGCVT_r)
   Phosphoenolpyruvate + UDP-N-acetyl-alpha-D-glucosamine(2-) <=> hydrogenphosphate + UDP-N-acetyl-3-O-(1-carboxyvinyl)-D-glucosamine  (cytosol)
   Genes: UMC_RS15495 or UMC_RS09790

12. UDPgalactopyranose mutase (UDPGALM), EC 5.4.99.9
   UDP-D-galactose(2-) => UDP-D-galacto-1,4-furanose  (cytosol)
   Genes: UMC_RS15110

Genes: UMC_RS10510, UMC_RS18435, UMC_RS06875, UMC_RS06175, UMC_RS06250, 1158660.3.1971.peg, UMC_RS09810, UMC_RS17650, UMC_RS07195, UMC_RS13860, UMC_RS16965, UMC_RS09300, UMC_RS15495, UMC_RS09790, 1158660.3.107_5_4.peg, UMC_RS15110